One subsystem of 1747.94 (emmamglass/PATHGENN), a genome-scale metabolic model of Cutibacterium acnes: 11 reactions and 13 genes.
The model file names no subsystems; reactions are grouped by the subsystem or pathway that their identifiers have in BiGG, VMH, KEGG or MetaCyc, so a group may be only a fragment of its pathway.
Identifiers like cacn:RN83_01780 are KEGG genes, often of other species, which seem to stand in for this genome's matching genes.

- PRPP + 6-Methylmercaptopurine <-> 6-Methylthioinosine-5'-monophosphate + PPi + H+ in the cytosol. 6-Methylthiopurine 5'-Monophosphate Ribonucleotide:Diphosphate Phospho-D-Ribosyltransferase (EC 2.4.2.8), encoded by cacn:RN83_01780.
- Mercaptopurine + PRPP <-> 6-Thioinosine 5'-monophosphate + PPi + H+ in the cytosol. 6-Thioinosine 5'-Monophosphate:Diphosphate Phospho-D-Ribosyltransferase (EC 2.4.2.8), encoded by cacn:RN83_01780.
- H2O + NAD + 6-Thioinosine 5'-monophosphate <-> 6-Thioxanthine 5'-monophosphate + NADH + H+ in the cytosol. 6-thioinosine 5'-monophosphate:NAD+ oxidoreductase (EC 1.1.1.205), encoded by pcn:TIB1ST10_03655 or pac:PPA1768 or pac:PPA1767.
- H2O + ATP + L-Glutamine + 6-Thioxanthine 5'-monophosphate <-> 6-Thioguanosine monophosphate + PPi + AMP + L-Glutamate + 3 H+ in the cytosol. 6-Thioxanthine 5'-Monophosphate:L-Glutamine Amido-Ligase (Amp-Forming) (EC 6.3.5.2), encoded by pei:H9L10_09705 or pak:HMPREF0675_4821.
- Thioguanine + PRPP <-> 6-Thioguanosine monophosphate + PPi + H+ in the cytosol. 6-Thioguanosine Monophosphate:Diphosphate Phospho-D-Ribosyltransferase (EC 2.4.2.8), encoded by cacn:RN83_01780.
- SN-38G + H2O <-> SN-38 + beta-D-Glucuronic acid in the cytosol. SN38 glucuronide glucuronosohydrolase (EC 3.2.1.31), encoded by pad:TIIST44_04510.
- 5-Fluorouridine + ATP <-> 5-Fluorouridine monophosphate + ADP + H+ in the cytosol. ATP:5-fluorouridine 5'-phosphotransferase (EC 2.7.1.48), encoded by brx:BH708_06830 or pac:PPA1725.
- 5'-Deoxy-5-fluorocytidine + H2O + H+ <-> Doxifluridine + NH3 in the cytosol. 5'-deoxy-5-fluorocytidine aminohydrolase (EC 3.5.4.5), encoded by pak:HMPREF0675_4783 or dau:Daud_2046.
- 5-FU + 5-Deoxyribose-1-phosphate -> Phosphate + Doxifluridine in the cytosol. 5'-deoxy-5-fluorouridine:phosphate deoxy-alpha-D-ribosyltransferase (EC 2.4.2.4), encoded by cacn:RN83_07280.
- deoxyribose-1-phosphate + 5-FU -> Floxuridine + Phosphate in the cytosol. 5-fluorodeoxyuridine:phosphate deoxy-alpha-D-ribosyltransferase (EC 2.4.2.4), encoded by cacn:RN83_07280.
- Floxuridine + ATP <-> 5-Fluorodeoxyuridine monophosphate + ADP + H+ in the cytosol. ATP:5-fluorodeoxyuridine 5'-phosphotransferase (EC 2.7.1.21), encoded by pad:TIIST44_09375.

Subsystem: Drug metabolism - other enzymes